MR1 (Unsaif/metabolic_modelling_advancements): Vitamins and Cofactor Biosynthesis
Organism: Shewanella oneidensis
3 reactions and 3 genes.
The model file names no subsystems; reactions are grouped by the subsystem or pathway that their identifiers have in BiGG, VMH, KEGG or MetaCyc, so a group may be only a fragment of its pathway.

1. Acyl Carrier Protein Synthase, EC 3.6.1.-
   CoA + H2O -> 2 H+ + Pantetheine 4'-phosphate + Adenosine 3',5'-bisphosphate  (cytosol)
   Genes: NP_717817.1

2. Phosphopantothenate-cysteine ligase, EC 6.3.2.5
   D-4'-Phosphopantothenate + CTP + L-Cysteine -> N-((R)-4-Phosphopantothenoyl)-L-cysteine + CDP + H+ + Phosphate  (cytosol)
   Genes: NP_719776.2

3. Protoporphyrinogen oxidase (anaerobic, menaquinone)
   3 Menaquinone 8 + Protoporphyrinogen IX -> 3 Menaquinol 8 + Protoporphyrin  (cytosol)
   Genes: NP_715667.1

Genes: NP_717817.1, NP_719776.2, NP_715667.1